Pathway: Fatty acid degradation - Francisella tularensis subsp. mediasiatica FSC147
KEGG pathway ftm00071
Organism: Francisella tularensis subsp. mediasiatica FSC147 (Prokaryotes > Bacteria > other Gammaproteobacteria > Francisella)
The steps and any description are KEGG's general ones. This genome's genes are matched to them by orthology.
Class: Metabolism > Lipid metabolism

## beta-Oxidation (module M00087, partly present)
(1) Palmitoyl-CoA => trans-Hexadec-2-enoyl-CoA. Palmitoyl-CoA + FAD <=> trans-Hexadec-2-enoyl-CoA + FADH2 (R01279, EC 1.3.99.-). Catalysed by acyl-CoA dehydrogenase: fadE (FTM_0369).
(2) trans-Hexadec-2-enoyl-CoA <=> (S)-3-Hydroxyhexadecanoyl-CoA. Reaction R04738. No gene is listed for this step.
(3) (S)-3-Hydroxyhexadecanoyl-CoA <=> 3-Oxopalmitoyl-CoA. (S)-3-Hydroxyhexadecanoyl-CoA + NAD+ <=> 3-Oxopalmitoyl-CoA + NADH + H+ (R04737, EC 1.1.1.35). Catalysed by 3-hydroxyacyl-CoA dehydrogenase: FTM_0368.
(4) 3-Oxopalmitoyl-CoA <=> Tetradecanoyl-CoA + Acetyl-CoA. Tetradecanoyl-CoA + Acetyl-CoA <=> CoA + 3-Oxopalmitoyl-CoA (R03991, EC 2.3.1.16). Catalysed by acetyl-CoA acyltransferase: fadA (FTM_0367).
(5) Tetradecanoyl-CoA => trans-Tetradec-2-enoyl-CoA. Tetradecanoyl-CoA + FAD <=> trans-Tetradec-2-enoyl-CoA + FADH2 (R03990, EC 1.3.99.-). Catalysed by acyl-CoA dehydrogenase: fadE.
(6) trans-Tetradec-2-enoyl-CoA <=> (S)-3-Hydroxytetradecanoyl-CoA. Reaction R04740. No gene is listed for this step.
(7) (S)-3-Hydroxytetradecanoyl-CoA <=> 3-Oxotetradecanoyl-CoA. (S)-3-Hydroxytetradecanoyl-CoA + NAD+ <=> 3-Oxotetradecanoyl-CoA + NADH (R04739, EC 1.1.1.35). Catalysed by 3-hydroxyacyl-CoA dehydrogenase: FTM_0368.
(8) 3-Oxotetradecanoyl-CoA <=> Lauroyl-CoA + Acetyl-CoA. Lauroyl-CoA + Acetyl-CoA <=> CoA + 3-Oxotetradecanoyl-CoA (R03858, EC 2.3.1.16). Catalysed by acetyl-CoA acyltransferase: fadA.
(9) Lauroyl-CoA => 2-trans-Dodecenoyl-CoA. Lauroyl-CoA + FAD <=> 2-trans-Dodecenoyl-CoA + FADH2 (R03857, EC 1.3.99.-). Catalysed by acyl-CoA dehydrogenase: fadE.
(10) 2-trans-Dodecenoyl-CoA <=> (S)-3-Hydroxydodecanoyl-CoA. Reaction R04170. No gene is listed for this step.
(11) (S)-3-Hydroxydodecanoyl-CoA <=> 3-Oxododecanoyl-CoA. (S)-3-Hydroxydodecanoyl-CoA + NAD+ <=> 3-Oxododecanoyl-CoA + NADH + H+ (R04741, EC 1.1.1.35). Catalysed by 3-hydroxyacyl-CoA dehydrogenase: FTM_0368.
(12) 3-Oxododecanoyl-CoA <=> Decanoyl-CoA + Acetyl-CoA. Decanoyl-CoA + Acetyl-CoA <=> CoA + 3-Oxododecanoyl-CoA (R04742, EC 2.3.1.16). Catalysed by acetyl-CoA acyltransferase: fadA.
(13) Decanoyl-CoA => trans-Dec-2-enoyl-CoA. Decanoyl-CoA + FAD <=> trans-Dec-2-enoyl-CoA + FADH2 (R04754, EC 1.3.99.-). Catalysed by acyl-CoA dehydrogenase: fadE.
(14) trans-Dec-2-enoyl-CoA <=> (S)-Hydroxydecanoyl-CoA. Reaction R04744. No gene is listed for this step.
(15) (S)-Hydroxydecanoyl-CoA <=> 3-Oxodecanoyl-CoA. (S)-Hydroxydecanoyl-CoA + NAD+ <=> 3-Oxodecanoyl-CoA + NADH + H+ (R04743, EC 1.1.1.35). Catalysed by 3-hydroxyacyl-CoA dehydrogenase: FTM_0368.
(16) 3-Oxodecanoyl-CoA <=> Octanoyl-CoA + Acetyl-CoA. Octanoyl-CoA + Acetyl-CoA <=> CoA + 3-Oxodecanoyl-CoA (R03778, EC 2.3.1.16). Catalysed by acetyl-CoA acyltransferase: fadA.
(17) Octanoyl-CoA => trans-Oct-2-enoyl-CoA. Octanoyl-CoA + FAD <=> trans-Oct-2-enoyl-CoA + FADH2 (R03777, EC 1.3.99.-). Catalysed by acyl-CoA dehydrogenase: fadE.
(18) trans-Oct-2-enoyl-CoA <=> (S)-3-Hydroxyoctanoyl-CoA. Reaction R04746. No gene is listed for this step.
(19) (S)-3-Hydroxyoctanoyl-CoA <=> 3-Oxooctanoyl-CoA. (S)-3-Hydroxyoctanoyl-CoA + NAD+ <=> 3-Oxooctanoyl-CoA + NADH + H+ (R04745, EC 1.1.1.35). Catalysed by 3-hydroxyacyl-CoA dehydrogenase: FTM_0368.
(20) 3-Oxooctanoyl-CoA <=> Hexanoyl-CoA + Acetyl-CoA. Hexanoyl-CoA + Acetyl-CoA <=> CoA + 3-Oxooctanoyl-CoA (R04747, EC 2.3.1.16). Catalysed by acetyl-CoA acyltransferase: fadA.
(21) Hexanoyl-CoA => trans-Hex-2-enoyl-CoA. Hexanoyl-CoA + FAD <=> trans-Hex-2-enoyl-CoA + FADH2 (R04751, EC 1.3.99.-). Catalysed by acyl-CoA dehydrogenase: fadE.
(22) trans-Hex-2-enoyl-CoA <=> (S)-Hydroxyhexanoyl-CoA. Reaction R04749. No gene is listed for this step.
(23) (S)-Hydroxyhexanoyl-CoA <=> 3-Oxohexanoyl-CoA. (S)-Hydroxyhexanoyl-CoA + NAD+ <=> 3-Oxohexanoyl-CoA + NADH + H+ (R04748, EC 1.1.1.35). Catalysed by 3-hydroxyacyl-CoA dehydrogenase: FTM_0368.
(24) 3-Oxohexanoyl-CoA <=> Butanoyl-CoA + Acetyl-CoA. Acetyl-CoA + Butanoyl-CoA <=> CoA + 3-Oxohexanoyl-CoA (R01177, EC 2.3.1.16). Catalysed by acetyl-CoA acyltransferase: fadA.
(25) Butanoyl-CoA => Crotonoyl-CoA. Butanoyl-CoA + FAD <=> FADH2 + Crotonoyl-CoA (R01175, EC 1.3.99.-). Catalysed by acyl-CoA dehydrogenase: fadE.
(26) Crotonoyl-CoA <=> (S)-3-Hydroxybutanoyl-CoA. Reaction R03026. No gene is listed for this step.
(27) (S)-3-Hydroxybutanoyl-CoA <=> Acetoacetyl-CoA. (S)-3-Hydroxybutanoyl-CoA + NAD+ <=> Acetoacetyl-CoA + NADH + H+ (R01975, EC 1.1.1.35). Catalysed by 3-hydroxyacyl-CoA dehydrogenase: FTM_0368.
(28) Acetoacetyl-CoA <=> Acetyl-CoA. 2 Acetyl-CoA <=> CoA + Acetoacetyl-CoA (R00238, EC 2.3.1.16). Catalysed by acetyl-CoA acyltransferase: fadA.

## Further reactions
- Hexadecanoic acid <=> Palmitoyl-CoA. ATP + Hexadecanoic acid + CoA <=> AMP + Palmitoyl-CoA + Diphosphate (R01280, EC 6.2.1.3). Catalysed by long-chain-fatty-acid---CoA ligase: fadD (FTM_0370), FTM_1112.
- Primary alcohol <=> Aldehyde. Primary alcohol + NAD+ <=> Aldehyde + NADH + H+ (R00623, EC 1.1.1.1). Catalysed by S-(hydroxymethyl)glutathione dehydrogenase / alcohol dehydrogenase: FTM_0472.

## Modules complete in this genome
- beta-Oxidation, acyl-CoA synthesis (M00086)
